KBase model GCF_000011365.1: Phenylalanine metabolism
Organism: Bradyrhizobium diazoefficiens USDA 110
11 reactions and 15 genes.
The model file names no subsystems; reactions are grouped by the subsystem or pathway that their identifiers have in BiGG, VMH, KEGG or MetaCyc, so a group may be only a fragment of its pathway.

- NAD + cis-3-(3-Carboxyethenyl)-3,5-cyclohexadiene-1,2-diol <=> NADH + H+ + 2,3-dihydroxicinnamic acid in the cytosol. (2E)-3-(cis-5,6-dihydroxycyclohexa-1,3-dien-1-yl)prop-2-enoate:NAD+ oxidoreductase (EC 1.3.1.87), encoded by bll5898.
- H2O + H+ + 2-Phenylacetamide <=> NH3 + PACT in the cytosol. 2-phenylacetamide amidohydrolase (EC 3.5.1.4), encoded by blr0211 and blr0973.
- ATP + CoA + PACT => PPi + AMP + 2 H+ + Phenylacetyl-CoA in the cytosol. Phenylacetate:CoA ligase (EC 6.2.1.30), encoded by blr2897.
- NADH + O2 + H+ + Melilotate => H2O + NAD + 2,3-Dihydroxyphenylpropanoate in the cytosol. 3-(2-hydroxyphenyl)propanoate,NADH2:oxygen oxidoreductase(3-hydroxylating) (EC 1.14.13.4), encoded by blr5284.
- NAD + cis-3-(3-carboxyethyl)-3,5-cyclohexadiene-1,2-diol <=> NADH + H+ + 2,3-Dihydroxyphenylpropanoate in the cytosol. 3-(cis-5,6-dihydroxycyclohexa-1,3-dien-1-yl)propanoate:NAD+ oxidoreductase (EC 1.3.1.87), encoded by bll5898.
- NAD + 4 H+ + (3S)-3-Hydroxyadipyl-CoA <=> NADH + 3-Oxoadipyl-CoA in the cytosol. (S)-3-hydroxyacyl-CoA:NAD+ oxidoreductase (EC 1.1.1.157, 1.1.1.35), encoded by bll7821 and blr1160 and blr6559 and blr1345 and blr2428.
- NADH + O2 + H+ + 3-Coumaric acid => H2O + NAD + 2,3-dihydroxicinnamic acid in the cytosol. (2E)-3-(3-hydroxyphenyl)prop-2-enoate,NADH:oxygen oxidoreductase (2-hydroxylating) (EC 1.14.13.127), encoded by blr5284.
- H2O + Oxopent-4-enoate => 4-Hydroxy-2-oxovalerate in the cytosol. 2-oxopent-4-enoate hydratase (EC 4.2.1.80), encoded by blr0622.
- NADH + O2 + H+ + Dihydro-3-coumaric acid => H2O + NAD + 2,3-Dihydroxyphenylpropanoate in the cytosol. 3-(3-hydroxyphenyl)propanoate,NADH:oxygen oxidoreductase (2-hydroxylating) (EC 1.14.13.127), encoded by blr5284.
- 2-Oxoglutarate + L-Phenylalanine <=> L-Glutamate + Phenylpyruvate in the cytosol. L-Phenylalanine:2-oxoglutarate aminotransferase (EC 2.6.1.1, 2.6.1.5, 2.6.1.57), encoded by bll1397 and blr6225.
- O2 + Phenylpyruvate => CO2 + 2-Hydroxyphenylacetate in the cytosol. Phenylpyruvate:oxygen oxidoreductase (hydroxylating,decarboxylating) (EC 1.13.11.27), encoded by bll0339 and bll1053.